One subsystem of BA (cumbof/muODE), a genome-scale metabolic model of an organism or community that the file does not name: 9 reactions and 5 genes.

- Adenylosuccinate <=> AMP + Fumarate in the cytosol. N6-(1,2-dicarboxyethyl)AMP AMP-lyase (fumarate-forming) (EC 4.3.2.2), encoded by AP009256_1_575.
- SAICAR <=> H+ + Fumarate + AICAR in the cytosol. 1-(5'-Phosphoribosyl)-5-amino-4-(N-succinocarboxamide)-imidazole AMP-lyase (EC 4.3.2.2), encoded by AP009256_1_575.
- 10-Formyltetrahydrofolate + AICAR <=> Tetrahydrofolate + FAICAR in the cytosol. 10-Formyltetrahydrofolate:5'-phosphoribosyl-5-amino-4-imidazolecarboxamide formyltransferase (EC 2.1.2.3), encoded by AP009256_1_838.
- H2O + IMP <=> FAICAR in the cytosol. IMP 1,2-hydrolase (decyclizing) (EC 3.5.4.10), encoded by AP009256_1_838.
- ATP + H2CO3 + AIR => Phosphate + H+ + ADP + 5-phosphoribosyl-5-carboxyaminoimidazole in the cytosol. 5-amino-1-(5-phospho-D-ribosyl)imidazole:carbon-dioxide ligase (ADP-forming) (EC 6.3.4.18), encoded by AP009256_1_535.
- 5-phosphoribosyl-5-carboxyaminoimidazole <=> 5'-Phosphoribosyl-4-carboxy-5-aminoimidazole in the cytosol. 5-carboxyamino-1-(5-phospho-D-ribosyl)imidazole carboxymutase (EC 5.4.99.18), encoded by AP009256_1_534.
- ATP + L-Aspartate + 5'-Phosphoribosyl-4-carboxy-5-aminoimidazole => Phosphate + H+ + ADP + SAICAR in the cytosol. 1-(5-Phosphoribosyl)-5-amino-4-carboxyimidazole:L-aspartate ligase (ADP-forming) (EC 6.3.2.6), encoded by AP009256_1_544.
- ATP + H2CO3 + AIR => Phosphate + H+ + ADP + 5'-Phosphoribosyl-4-carboxy-5-aminoimidazole in the cytosol. NCAIR synthetase and NCAIR mutase (EC 6.3.4.18), encoded by AP009256_1_535.
- H2O + CO2 + ATP + AIR => Phosphate + 2 H+ + ADP + 5'-Phosphoribosyl-4-carboxy-5-aminoimidazole in the cytosol. phosphoribosylaminoimidazole carboxylase (ATP-dependent) (EC 6.3.4.18), encoded by AP009256_1_535.

Genes: AP009256_1_575, AP009256_1_838, AP009256_1_544, AP009256_1_535, AP009256_1_534

Subsystem: inosine-5'-phosphate biosynthesis I